sucrose degradation IV (sucrose phosphorylase) in an organism or community that the file does not name
Subsystem of akk_GCF_018847135.1 (Zhangjyfree/fast-mic-manuscript), a genome-scale metabolic model of an organism or community that the file does not name. It holds 9 reactions and 2 genes.

1. alpha-D-Glucose 1-phosphate 1,6-phosphomutase (rxn00704_c0), EC 5.4.2.2
   Glucose-1-phosphate ⇌ D-glucose-6-phosphate  (cytosol)
   Genes: NZ_CP072025_1_184

2. D-glucose-6-phosphate aldose-ketose-isomerase (rxn00558_c0), EC 5.3.1.9
   D-glucose-6-phosphate ⇌ D-fructose-6-phosphate  (cytosol)
   Genes: NZ_CP072025_1_2215

3. beta-D-Glucose 6-phosphate ketol-isomerase (rxn02380_c0), EC 5.3.1.9
   beta-D-Glucose 6-phosphate ⇌ D-fructose-6-phosphate  (cytosol)
   Genes: NZ_CP072025_1_2215

4. alpha-D-Glucose 6-phosphate ketol-isomerase (rxn01977_c0), EC 5.3.1.9
   D-glucose-6-phosphate ⇌ beta-D-Glucose 6-phosphate  (cytosol)
   Genes: NZ_CP072025_1_2215

5. alpha-D-glucose 1,6-phosphomutase (rxn12204_c0), EC 5.4.2.2
   Glucose-1-phosphate ⇌ beta-D-Glucose 6-phosphate  (cytosol)
   Genes: NZ_CP072025_1_184

6. D-Ribose 1,5-phosphomutase (rxn00778_c0), EC 5.4.2.2
   Ribose 1-phosphate ⇌ ribose-5-phosphate  (cytosol)
   Genes: NZ_CP072025_1_184

7. alpha-D-Hexose 1-phosphate 1,6-phosphomutase (rxn02379_c0), EC 5.4.2.2
   alpha-D-Hexose 1-phosphate ⇌ alpha-D-Hexose 6-phosphate  (cytosol)
   Genes: NZ_CP072025_1_184

8. D-Ribose 1,5-phosphomutase (rxn15115_c0), EC 5.4.2.2
   Ribose 1-phosphate ⇌ alpha-D-Ribose 5-phosphate  (cytosol)
   Genes: NZ_CP072025_1_184

9. alpha-D-Glucose 6-phosphate ketol-isomerase (rxn15364_c0), EC 5.3.1.9
   6-O-phosphonato-alpha-D-glucopyranose ⇌ 6-O-phosphonato-beta-D-fructofuranose  (cytosol)
   Genes: NZ_CP072025_1_2215